Tyrosine, Tryptophan, and Phenylalanine Metabolism in Halomonas elongata
Subsystem of Halomonas_elongata_ModelV4 (EnuhBlaise/Halomonas-elongata-Genome-Scale-Model), a genome-scale metabolic model of Halomonas elongata. It holds 19 reactions and 27 genes.
The model file names no subsystems; reactions are grouped by the subsystem or pathway that their identifiers have in BiGG, VMH, KEGG or MetaCyc, so a group may be only a fragment of its pathway.

1. 3-deoxy-D-arabino-heptulosonate 7-phosphate synthetase, EC 2.5.1.54
   D-Erythrose 4-phosphate + H2O + Phosphoenolpyruvate → 2-Dehydro-3-deoxy-D-arabino-heptonate 7-phosphate + Phosphate  (cytosol)
   Genes: fig_6666666_879901_peg_1754 or fig_6666666_879901_peg_2431

2. 3-dehydroquinate synthase, EC 4.2.3.4
   2-Dehydro-3-deoxy-D-arabino-heptonate 7-phosphate → 3-Dehydroquinate + Phosphate  (cytosol)
   Genes: fig_6666666_879901_peg_2461

3. 3-dehydroquinate dehydratase, irreversible, EC 4.2.1.10
   3-Dehydroquinate → 3-Dehydroshikimate + H2O  (cytosol)
   Genes: fig_6666666_879901_peg_3292 or fig_6666666_879901_peg_414

4. Shikimate dehydrogenase, EC 1.1.1.282
   3-Dehydroshikimate + H+ + NADPH ⇌ NADP+ + Shikimate  (cytosol)
   Genes: fig_6666666_879901_peg_1427 or fig_6666666_879901_peg_3293

5. Shikimate kinase, EC 2.7.1.71
   ATP + Shikimate → ADP + H+ + Shikimate 5-phosphate  (cytosol)
   Genes: fig_6666666_879901_peg_2460

6. 3-phosphoshikimate 1-carboxyvinyltransferase, EC 2.5.1.19
   Phosphoenolpyruvate + Shikimate 5-phosphate ⇌ 5-O-(1-Carboxyvinyl)-3-phosphoshikimate + Phosphate  (cytosol)
   Genes: fig_6666666_879901_peg_285

7. Chorismate synthase, EC 4.2.3.5
   5-O-(1-Carboxyvinyl)-3-phosphoshikimate → Chorismate + Phosphate  (cytosol)
   Genes: fig_6666666_879901_peg_499

8. Anthranilate synthase, EC 4.1.3.27
   Chorismate + L-Glutamine → Anthranilate + L-Glutamate + H+ + Pyruvate  (cytosol)
   Genes: fig_6666666_879901_peg_2195 or fig_6666666_879901_peg_522 or (fig_6666666_879901_peg_521 and fig_6666666_879901_peg_522)

9. Anthranilate phosphoribosyltransferase, EC 2.4.2.18
   Anthranilate + 5-Phospho-alpha-D-ribose 1-diphosphate → Diphosphate + N-(5-Phospho-D-ribosyl)anthranilate  (cytosol)
   Genes: fig_6666666_879901_peg_523

10. Phosphoribosylanthranilate isomerase (irreversible), EC 5.3.1.24
   N-(5-Phospho-D-ribosyl)anthranilate → 1-(2-Carboxyphenylamino)-1-deoxy-D-ribulose 5-phosphate  (cytosol)
   Genes: fig_6666666_879901_peg_85

11. Indole-3-glycerol-phosphate synthase, EC 4.1.1.48
   1-(2-Carboxyphenylamino)-1-deoxy-D-ribulose 5-phosphate + H+ → C'-(3-Indolyl)-glycerol 3-phosphate + CO2 + H2O  (cytosol)
   Genes: fig_6666666_879901_peg_524

12. Tryptophan synthase (indoleglycerol phosphate), EC 4.2.1.20
   C'-(3-Indolyl)-glycerol 3-phosphate + L-Serine → Glyceraldehyde 3-phosphate + H2O + L-Tryptophan  (cytosol)
   Genes: fig_6666666_879901_peg_84 or (fig_6666666_879901_peg_4061 and fig_6666666_879901_peg_4062)

13. Tryptophan synthase (indoleglycerol phosphate), EC 4.2.1.20
   C'-(3-Indolyl)-glycerol 3-phosphate → Glyceraldehyde 3-phosphate + Indole  (cytosol)
   Genes: fig_6666666_879901_peg_4061

14. Tryptophan synthase (indole), EC 4.2.1.20
   Indole + L-Serine → H2O + L-Tryptophan  (cytosol)
   Genes: fig_6666666_879901_peg_4062

15. Phenylalanine transaminase, EC 2.6.1.9
   2-Oxoglutarate + L-Phenylalanine ⇌ L-Glutamate + Phenylpyruvate  (cytosol)
   Genes: fig_6666666_879901_peg_1319 or fig_6666666_879901_peg_1624 or fig_6666666_879901_peg_2661 or fig_6666666_879901_peg_3597 or fig_6666666_879901_peg_69 or fig_6666666_879901_peg_753 or fig_6666666_879901_peg_935

16. Tyrosine transaminase, EC 2.6.1.1, 2.6.1.5, 2.6.1.57
   2-Oxoglutarate + L-Tyrosine ⇌ 3-(4-Hydroxyphenyl)pyruvate + L-Glutamate  (cytosol)
   Genes: fig_6666666_879901_peg_1319 or fig_6666666_879901_peg_1624 or fig_6666666_879901_peg_2661 or fig_6666666_879901_peg_3597 or fig_6666666_879901_peg_69

17. Chorismate mutase, EC 5.4.99.5
   Chorismate → Prephenate  (cytosol)
   Genes: fig_6666666_879901_peg_286

18. Prephenate dehydrogenase, EC 1.3.1.12
   NAD+ + Prephenate → 3-(4-Hydroxyphenyl)pyruvate + CO2 + NADH  (cytosol)
   Genes: fig_6666666_879901_peg_285

19. Prephenate dehydratase, EC 4.2.1.91
   H+ + Prephenate → CO2 + H2O + Phenylpyruvate  (cytosol)
   Genes: fig_6666666_879901_peg_286